One subsystem of gapfilled_cpd00037_c0 (C-CoMP-STC/GEM-mit1002), a genome-scale metabolic model of an organism or community that the file does not name: 5 reactions and 8 genes.
The model file names no subsystems; reactions are grouped by the subsystem or pathway that their identifiers have in BiGG, VMH, KEGG or MetaCyc, so a group may be only a fragment of its pathway.

1. ATP:glycerol 3-phosphotransferase, EC 2.7.1.30
   ATP + Glycerol → ADP + H+ + Glycerol-3-phosphate  (cytosol)
   Genes: 191

2. Glycerol:NAD+ oxidoreductase, EC 1.1.1.-, 1.1.1.1, 1.1.1.21
   NAD + Glycerol ⇌ NADH + H+ + D-Glyceraldehyde  (cytosol)
   Genes: 616 or 1394 or 3149 or 358 or 1446

3. D-Glyceraldehyde:NAD+ oxidoreductase, EC 1.2.1.3
   H2O + NAD + D-Glyceraldehyde → NADH + 2 H+ + Glycerate  (cytosol)
   Genes: 517 or 3212

4. propane-1,3-diol:NAD+ 1-oxidoreductase, EC 1.1.1.202
   NAD + 1,3-Propanediol ⇌ NADH + H+ + 3-Hydroxypropanal  (cytosol)

5. glycerol:NAD+ 2-oxidoreductase, EC 1.1.1.6
   NAD + Glycerol ⇌ NADH + H+ + Glycerone  (cytosol)

Genes: 191, 616, 1394, 3149, 358, 1446, 517, 3212

Subsystem: Glycerolipid metabolism